Novobiocin biosynthesis - Pyrococcus sp. NA2
KEGG pathway pyn00401
Organism: Pyrococcus sp. NA2 (Prokaryotes > Archaea > Methanobacteriota > Pyrococcus)
Derived from the reference map by orthology, which does not show that the pathway is active here.
Class: Metabolism > Biosynthesis of other secondary metabolites

## Reactions
- L-Tyrosine <=> 3-(4-Hydroxyphenyl)pyruvate. L-Tyrosine + 2-Oxoglutarate <=> 3-(4-Hydroxyphenyl)pyruvate + L-Glutamate (R00734, EC 2.6.1.1, 2.6.1.9). Catalysed by aspartate aminotransferase: PNA2_1412; histidinol-phosphate aminotransferase: PNA2_0999.
